One subsystem of Clostridium_sp__JCC_SEED_model (LuisSoares/MMinte), a genome-scale metabolic model of Clostridium saudiense: 4 reactions and 4 genes.
The model file names no subsystems; reactions are grouped by the subsystem or pathway that their identifiers have in BiGG, VMH, KEGG or MetaCyc, so a group may be only a fragment of its pathway.

- H2O + Benzamide => NH3 + Benzoate in the cytosol_0. Acylamide aminohydrolase (EC 3.5.1.4), encoded by fig|1414720.3.peg.2361.
- H2O + Dihydrophloroglucinol <=> H+ + 3-Hydroxy-5-oxohexanoate in the cytosol_0. rxn07622 (EC 3.7.1.-), encoded by fig|1414720.3.peg.1732.
- H2O + 4-Nitrophenyl phosphate => Phosphate + PNP in the cytosol_0. 4-Nitrophenyl phosphate phosphohydrolase (EC 3.1.3.1, 3.1.3.2, 3.1.3.41), encoded by fig|1414720.3.peg.2792.
- H+ + 4-Hydroxybenzoate <=> CO2 + Phenol in the cytosol_0. 4 hydroxybenzoate carboxy lyase phenol forming (EC 4.1.1.61), encoded by fig|1414720.3.peg.2803.

Genes: fig|1414720.3.peg.2361, fig|1414720.3.peg.1732, fig|1414720.3.peg.2792, fig|1414720.3.peg.2803

Subsystem: Aminobenzoate degradation